One subsystem of Core_model_1_0_0_alpha (Subasree514/Flux_Simulations), a genome-scale metabolic model of an organism or community that the file does not name: 4 reactions.

reaction | equation | compartment | EC | gene rule | PMID
FORMATETHFLIG-RXN:Formate--tetrahydrofolate ligase | Formate [plastid] + Tetrahydrofolate [plastid] + ATP [plastid] → Pi [cytoplasm] + ADP [plastid] + 10-FORMYL-THF [plastid] | several | 6.3.4.3 | - | -
GLYOHMETRANS-RXN:NIL | L-Serine + Tetrahydrofolate ⇌ Glycine + H2O + METHYLENE-THF | cytoplasm | 2.1.2.1 | - | -
GLYOHMETRANS-RXN:NIL | L-Serine + Tetrahydrofolate ⇌ METHYLENE-THF + Glycine + H2O | mitochondrion | 2.1.2.1 | - | -
GLYOHMETRANS-RXN:NIL | Tetrahydrofolate + L-Serine ⇌ Glycine + H2O + METHYLENE-THF | plastid | 2.1.2.1 | - | -

Subsystem: folate polyglutamylation